A KEGG organism pathway
Organism: Vibrio cholerae O1 2012EL-2176 (Prokaryotes > Bacteria > other Gammaproteobacteria > Vibrio)
Projected from a reference pathway through KEGG orthologs, so not all of it need apply to this organism.

## Reactions
  Selenate => Adenylyl selenate. ATP + Selenate <=> Diphosphate + Adenylyl selenate (R04929, EC 2.7.7.4). Catalysed by sulfate adenylyltransferase subunit 1: EN18_15830; sulfate adenylyltransferase subunit 2: EN18_15835.
  L-Selenocysteine => L-Selenocystathionine. O-Phosphorylhomoserine + L-Selenocysteine <=> L-Selenocystathionine + Orthophosphate (R04944, EC 2.5.1.48). Catalysed by cystathionine gamma-synthase: EN18_16415.
  L-Selenocystathionine => Selenohomocysteine. L-Selenocystathionine + H2O <=> Selenohomocysteine + Ammonia + Pyruvate (R04941, EC 4.4.1.13). Catalysed by cysteine-S-conjugate beta-lyase: EN18_11545.
  Selenohomocysteine => L-Selenomethionine. Selenohomocysteine + 5-Methyltetrahydropteroyltri-L-glutamate <=> L-Selenomethionine + Tetrahydropteroyltri-L-glutamate (R09365, EC 2.1.1.13, 2.1.1.14). Catalysed by 5-methyltetrahydrofolate--homocysteine methyltransferase: EN18_18945; 5-methyltetrahydropteroyltriglutamate--homocysteine methyltransferase: EN18_11710.
  L-Selenomethionine => Selenomethionyl-tRNA(Met). ATP + L-Selenomethionine + tRNA(Met) <=> AMP + Diphosphate + Selenomethionyl-tRNA(Met) (R04773, EC 6.1.1.10). Catalysed by methionyl-tRNA synthetase: metG (EN18_08500).
  L-Selenocysteine => L-Selenocystathionine. O-Succinyl-L-homoserine + L-Selenocysteine <=> L-Selenocystathionine + Succinate (R04946, EC 2.5.1.48). Catalysed by cystathionine gamma-synthase: EN18_16415.
  Selenite => Hydrogen selenide. Hydrogen selenide + 3 NADP+ + 3 H2O <=> Selenite + 3 NADPH + 5 H+ (R03596, EC 1.8.1.9). Catalysed by thioredoxin reductase (NADPH): EN18_09220.
  Methylselenic acid => Methaneselenol. 2 NADPH + 2 H+ + Methylselenic acid <=> 2 NADP+ + 2 H2O + Methaneselenol (R09372, EC 1.8.1.9). Catalysed by thioredoxin reductase (NADPH): EN18_09220.

This pathway is Selenocompound metabolism - Vibrio cholerae O1 2012EL-2176.
KEGG pathway vcq00450
Class: Metabolism > Metabolism of other amino acids
